Pathway: Fluorobenzoate degradation - Rhodococcus erythropolis PR4
KEGG pathway rer00364
Organism: Rhodococcus erythropolis PR4 (Prokaryotes > Bacteria > Actinomycetota > Rhodococcus)
Genes are placed on KEGG's reference pathway by orthology. The organism may not use every step.
Class: Metabolism > Xenobiotics biodegradation and metabolism

Reactions
  2-Bromomaleylacetate => 2-Maleylacetate. 2-Bromomaleylacetate + NADH + H+ <=> 2-Maleylacetate + NAD+ + Bromide (R07781, EC 1.3.1.32). Catalysed by maleylacetate reductase: macA (RER_08770).
  Bromoxynil => 3,5-Dibromo-4-hydroxybenzamide. Bromoxynil + H2O <=> 3,5-Dibromo-4-hydroxybenzamide (R07780, EC 4.2.1.84). Catalysed by nitrile hydratase subunit alpha: nha1 (RER_59240); nitrile hydratase subunit beta: nha2 (RER_59250).
  3-Fluorocatechol => 2-Fluoro-cis,cis-muconate. 3-Fluorocatechol + Oxygen <=> 2-Fluoro-cis,cis-muconate (R08114, EC 1.13.11.1). Catalysed by catechol 1,2-dioxygenase: catA (RER_54230).
  5-Fluoromuconolactone => 2-Maleylacetate. 5-Fluoromuconolactone + H2O <=> 2-Maleylacetate + Hydrofluoric acid (R08120, EC 3.1.1.45). Catalysed by carboxymethylenebutenolidase: RER_52940, RER_54620.
  4-Fluorocatechol => 3-Fluoro-cis,cis-muconate. 4-Fluorocatechol + Oxygen <=> 3-Fluoro-cis,cis-muconate (R08115, EC 1.13.11.1). Catalysed by catechol 1,2-dioxygenase: catA.
  3-Fluoro-cis,cis-muconate <=> 4-Fluoromuconolactone (R08116, EC 5.5.1.1). Catalysed by muconate cycloisomerase: catB (RER_54220).
  4-Fluoromuconolactone => 2-Maleylacetate. 4-Fluoromuconolactone + H2O <=> 2-Maleylacetate + Hydrofluoric acid (R08121, EC 3.1.1.45). Catalysed by carboxymethylenebutenolidase: RER_52940, RER_54620.
